Cardiolipin Biosynthesis CL(15:0/20:0/21:0/24:0) (SMP0662661)

Organism: Rattus norvegicus
Category: Metabolite Pathway / Metabolic
Propagated by homology from SMP0222146

Description:
Cardiolipin (CL) is an important component of the inner mitochondrial membrane where it constitutes about 20% of the total lipid composition. It is essential for the optimal function of numerous enzymes that are involved in mitochondrial energy metabolism (Wikipedia). Cardiolipin biosynthesis occurs mainly in the mitochondria, but there also exists an alternative synthesis route for CDP-diacylglycerol that takes place in the endoplasmic reticulum. This second route may supplement this pathway. All membrane-localized enzymes are coloured dark green in the image. First, dihydroxyacetone phosphate (or glycerone phosphate) from glycolysis is used by the cytosolic enzyme glycerol-3-phosphate dehydrogenase [NAD(+)] to synthesize sn-glycerol 3-phosphate. Second, the mitochondrial outer membrane enzyme glycerol-3-phosphate acyltransferase esterifies an acyl-group to the sn-1 position of sn-glycerol 3-phosphate to form 1-acyl-sn-glycerol 3-phosphate (lysophosphatidic acid or LPA). Third, the enzyme 1-acyl-sn-glycerol-3-phosphate acyltransferase converts LPA into phosphatidic acid (PA or 1,2-diacyl-sn-glycerol 3-phosphate) by esterifying an acyl-group to the sn-2 position of the glycerol backbone. PA is then transferred to the inner mitochondrial membrane to continue cardiolipin synthesis. Fourth, magnesium-dependent phosphatidate cytidylyltransferase catalyzes the conversion of PA into CDP-diacylglycerol. Fifth, CDP-diacylglycerol--glycerol-3-phosphate 3-phosphatidyltransferase synthesizes phosphatidylglycerophosphate (PGP). Sixth, phosphatidylglycerophosphatase and protein-tyrosine phosphatase dephosphorylates PGP to form phosphatidylglycerol (PG). Last, cardiolipin synthase catalyzes the synthesis of cardiolipin by transferring a phosphatidyl group from a second CDP-diacylglycerol to PG. It requires a divalent metal cation cofactor.

References:
PMID 15057822, PMID 22673903, PMID 15489334, PMID 15632090